B_producta (DriesClose/Validation-PaRMMoSaHN): TCA cycle I (prokaryotic)
Organism: an organism or community that the file does not name
28 reactions and 6 genes.

1. (S)-Malate:oxygen oxidoreductase, EC 1.1.5.4, 1.1.3.3
   O2 + L-Malate → H2O2 + Oxaloacetate  (cytosol)

2. acetyl-CoA:oxaloacetate C-acetyltransferase (thioester-hydrolysing), EC 2.3.3.3, 2.3.3.16, 2.3.3.1, 4.1.3.7
   H2O + Acetyl-CoA + Oxaloacetate → H+ + CoA + Citrate  (cytosol)
   Genes: OCPOBL_08480

3. citrate hydroxymutase, EC 4.2.1.3, 4.2.1.4
   Citrate ⇌ Isocitrate  (cytosol)
   Genes: OCPOBL_16570

4. Isocitrate:NADP+ oxidoreductase (decarboxylating), EC 1.1.1.42
   NADP + Isocitrate → CO2 + 2-Oxoglutarate + NADPH  (cytosol)
   Genes: OCPOBL_08470

5. Isocitrate:NADP+ oxidoreductase (decarboxylating), EC 1.1.1.42
   NADP + Isocitrate ⇌ H+ + NADPH + Oxalosuccinate  (cytosol)
   Genes: OCPOBL_08470

6. oxalosuccinate carboxy-lyase (2-oxoglutarate-forming), EC 1.1.1.42
   H+ + Oxalosuccinate → CO2 + 2-Oxoglutarate  (cytosol)
   Genes: OCPOBL_08470

7. Isocitrate:NADP+ oxidoreductase, EC 1.1.1.42
   NADP + D-threo-Isocitric acid ⇌ H+ + NADPH + Oxalosuccinate  (cytosol)
   Genes: OCPOBL_08470

8. Isocitrate:NADP+ oxidoreductase, EC 1.1.1.42
   NADP + D-erythro-Isocitric acid ⇌ H+ + NADPH + Oxalosuccinate  (cytosol)
   Genes: OCPOBL_08470

9. isocitrate hydro-lyase (cis-aconitate-forming), EC 4.2.1.3, 4.2.1.4
   Isocitrate ⇌ H2O + cis-Aconitate  (cytosol)
   Genes: OCPOBL_16570

10. citrate hydro-lyase (cis-aconitate-forming), EC 4.2.1.3, 4.2.1.4
   Citrate ⇌ H2O + cis-Aconitate  (cytosol)
   Genes: OCPOBL_16570

11. isocitrate hydro-lyase (cis-aconitate-forming), EC 4.2.1.3, 4.2.1.4
   D-threo-Isocitric acid ⇌ H2O + cis-Aconitate  (cytosol)
   Genes: OCPOBL_16570

12. isocitrate hydro-lyase (cis-aconitate-forming), EC 4.2.1.3, 4.2.1.4
   D-erythro-Isocitric acid ⇌ H2O + cis-Aconitate  (cytosol)
   Genes: OCPOBL_16570

13. citrate hydroxymutase, EC 4.2.1.3, 4.2.1.4
   Citrate ⇌ D-threo-Isocitric acid  (cytosol)
   Genes: OCPOBL_16570

14. Isocitrate:NADP+ oxidoreductase (decarboxylating), EC 1.1.1.42
   NADP + D-threo-Isocitric acid → CO2 + 2-Oxoglutarate + NADPH  (cytosol)
   Genes: OCPOBL_08470

15. citrate hydroxymutase, EC 4.2.1.3, 4.2.1.4
   Citrate ⇌ D-erythro-Isocitric acid  (cytosol)
   Genes: OCPOBL_16570

16. Isocitrate:NADP+ oxidoreductase (decarboxylating), EC 1.1.1.42
   NADP + D-erythro-Isocitric acid → CO2 + 2-Oxoglutarate + NADPH  (cytosol)
   Genes: OCPOBL_08470

17. (S)-malate hydro-lyase (fumarate-forming), EC 4.2.1.2
   L-Malate ⇌ H2O + Fumarate  (cytosol)
   Genes: OCPOBL_10285

18. fumarate reductase, EC 1.3.5.1
   Fumarate + Menaquinol 8 → Succinate + Menaquinone 8  (cytosol)
   Genes: OCPOBL_18900

19. Succinate:CoA ligase (ADP-forming), EC 6.2.1.5
   ATP + CoA + Succinate ⇌ Phosphate + ADP + Succinyl-CoA  (cytosol)

20. fumarate reductase complex (i.e. FRD, involved in anaerobic respiration, repressed in aerobic respiration), EC 1.3.5.1
   Succinate + Ubiquinone-8 → Fumarate + Ubiquinol-8  (cytosol)
   Genes: OCPOBL_14035

21. fumarate reductase, EC 1.3.5.1
   Fumarate + 2-Demethylmenaquinol 8 → Succinate + 2-Demethylmenaquinone 8  (cytosol)
   Genes: OCPOBL_18900

22. Succinic dehydrogenase, EC 1.3.5.1
   Succinate + Ubiquinone-6 → Fumarate + Ubiquinol-6  (cytosol)
   Genes: OCPOBL_14035

23. succinate dehydrogenase (menaquinol 7:0 proton), EC 1.3.5.1
   Fumarate [cytosol] + mql7 [extracellular space] ⇌ Succinate [cytosol] + Menaquinone 7 [extracellular space]
   Genes: OCPOBL_18900

24. succinate dehydrogenase (methylmenaquinol 7: 0proton), EC 1.3.5.1
   Fumarate [cytosol] + methymenaquinol 7 [extracellular space] → Succinate [cytosol] + methylmenaquinone 7 [extracellular space]
   Genes: OCPOBL_18900

25. Malate dehydrogenase (menaquinone 8 as acceptor), EC 1.1.5.4, 1.1.3.3
   L-Malate + Menaquinone 8 → Oxaloacetate + Menaquinol 8  (cytosol)

26. Itaconate:CoA ligase (ADP-forming), EC 6.2.1.5
   H+ + ATP + CoA + Itaconate ⇌ Phosphate + ADP + Itaconyl-CoA  (cytosol)

27. FAD-dependent malate dehydrogenase, EC 1.1.5.4, 1.1.3.3
   L-Malate + Ubiquinone-8 → Oxaloacetate + Ubiquinol-8  (cytosol)

28. MDH4, EC 1.1.5.4, 1.1.3.3
   L-Malate + Menaquinone6 → Oxaloacetate + Menaquinol6  (cytosol)

Genes: OCPOBL_08470, OCPOBL_08480, OCPOBL_10285, OCPOBL_16570, OCPOBL_18900, OCPOBL_14035